# Cardiolipin Biosynthesis CL(i-16:0/a-17:0/i-19:0/i-19:0) (PW375121)

Organism: Homo sapiens
Category: Metabolic

## Reactions among these elements
1. Dihydroxyacetone phosphate + NADH => Glycerol 3-phosphate + NAD; catalysed by Glycerol-3-phosphate dehydrogenase [NAD(+)], cytoplasmic (GPD1)

## Proteins
Glycerol-3-phosphate dehydrogenase [NAD(+)], cytoplasmic (GPD1, P21695); 1-Acyl-sn-glycerol-3-phosphate acyltransferase epsilon (AGPAT5, Q9NUQ2); Phosphatidate cytidylyltransferase 2 (CDS2, O95674); CDP-diacylglycerol--glycerol-3-phosphate 3-phosphatidyltransferase, mitochondrial (PGS1, Q32NB8); Phosphatidylglycerophosphatase and protein-tyrosine phosphatase 1 (PTPMT1, Q8WUK0); Cardiolipin synthase (CRLS1, Q9UJA2); Glycerol-3-phosphate acyltransferase

## Genes in the diagram
GPAM

## Metabolites
Anteisoheptadecanoyl-CoA; CDP-DG(i-16:0/a-17:0); CDP-DG(i-19:0/i-19:0); Coenzyme A; Cytidine monophosphate; Cytidine triphosphate; Dihydroxyacetone phosphate; Glycerol 3-phosphate; Hydrogen Ion; Isohexadecanoyl-CoA; NAD; NADH; PG(16:0/16:0); Phosphate; Pyrophosphate; Water

## Summary
Cardiolipin (CL) is an important component of the inner mitochondrial membrane where it constitutes about 20% of the total lipid composition. It is essential for the optimal function of numerous enzymes that are involved in mitochondrial energy metabolism (Wikipedia). Cardiolipin biosynthesis occurs mainly in the mitochondria, but there also exists an alternative synthesis route for CDP-diacylglycerol that takes place in the endoplasmic reticulum. This second route may supplement this pathway. All membrane-localized enzymes are coloured dark green in the image. First, dihydroxyacetone phosphate (or glycerone phosphate) from glycolysis is used by the cytosolic enzyme glycerol-3-phosphate dehydrogenase [NAD(+)] to synthesize sn-glycerol 3-phosphate. Second, the mitochondrial outer membrane enzyme glycerol-3-phosphate acyltransferase esterifies an acyl-group to the sn-1 position of sn-glycerol 3-phosphate to form 1-acyl-sn-glycerol 3-phosphate (lysophosphatidic acid or LPA). Third, the enzyme 1-acyl-sn-glycerol-3-phosphate acyltransferase converts LPA into phosphatidic acid (PA or 1,2-diacyl-sn-glycerol 3-phosphate) by esterifying an acyl-group to the sn-2 position of the glycerol backbone. PA is then transferred to the inner mitochondrial membrane to continue cardiolipin synthesis. Fourth, magnesium-dependent phosphatidate cytidylyltransferase catalyzes the conversion of PA into CDP-diacylglycerol. Fifth, CDP-diacylglycerol--glycerol-3-phosphate 3-phosphatidyltransferase synthesizes phosphatidylglycerophosphate (PGP). Sixth, phosphatidylglycerophosphatase and protein-tyrosine phosphatase dephosphorylates PGP to form phosphatidylglycerol (PG). Last, cardiolipin synthase catalyzes the synthesis of cardiolipin by transferring a phosphatidyl group from a second CDP-diacylglycerol to PG. It requires a divalent metal cation cofactor.

## References
PMID 16678169, PMID 21173190, PMID 22409430, PMID 16460752